L-glutamate degradation V (via hydroxyglutarate) in an organism or community that the file does not name
Subsystem of MAGs_co_8030 (ParkinsonLab/ChickenGIT_modeling), a genome-scale metabolic model of an organism or community that the file does not name. It holds 4 reactions and 2 genes.

1. L-Glutamate:NAD+ oxidoreductase (deaminating), EC 1.4.1.3
   H2O + L-Glutamate + NAD <-> H+ + NH3 + 2-Oxoglutarate + NADH  (cytosol)
   Genes: MAGs_co_8030_fna7_4724_6037

2. (S)-alpha-hydroxyglutarate dehydrogenase, EC 1.1.1.399
   NAD + (S)-2-Hydroxyglutarate <-> H+ + 2-Oxoglutarate + NADH  (cytosol)
   Genes: MAGs_co_8030_fna38_4633_3059

3. rxn11732, EC 1.1.1.399
   NAD + 2-Hydroxyglutarate <-> H+ + 2-Oxoglutarate + NADH  (cytosol)
   Genes: MAGs_co_8030_fna38_4633_3059

4. KETOGLUTREDUCT-RXN, EC 1.1.1.399
   NAD + (R)-2-Hydroxyglutarate <-> H+ + 2-Oxoglutarate + NADH  (cytosol)
   Genes: MAGs_co_8030_fna38_4633_3059